De Novo Triacylglycerol Biosynthesis TG(i-21:0/22:0/20:0) (SMP0041036, PW041940)

Organism: Homo sapiens
Category: Metabolite Pathway / Metabolic

Description:
A triglyceride (TG, triacylglycerol, TAG, or triacylglyceride) is an ester derived from glycerol and three fatty acids. Triglycerides are the main constituents of body fat in humans and other animals, as well as vegetable fat. They are also present in the blood to enable the bidirectional transference of adipose fat and blood glucose from the liver, and are a major component of human skin oils. (Wikipedia) De novo biosynthesis of triglycerides is also known as the phosphatidic acid pathway, and it is mainly associated with the liver and adipose tissue. All membrane-localized enzymes are coloured dark green in the image. First, dihydroxyacetone phosphate (or glycerone phosphate) from glycolysis is used by the cytosolic enzyme glycerol-3-phosphate dehydrogenase [NAD(+)] to synthesize sn-glycerol 3-phosphate. Second, the mitochondrial outer membrane enzyme glycerol-3-phosphate acyltransferase esterifies an acyl-group to the sn-1 position of sn-glycerol 3-phosphate to form 1-acyl-sn-glycerol 3-phosphate (lysophosphatidic acid or LPA). The next three steps are localized to the endoplasmic reticulum membrane. The enzyme 1-acyl-sn-glycerol-3-phosphate acyltransferase converts LPA into phosphatidic acid (1,2-diacyl-sn-glycerol 3-phosphate) by esterifying an acyl-group to the sn-2 position of the glycerol backbone. Next, magnesium-dependent phosphatidate phosphatase catalyzes the conversion of phosphatidic acid into diacylglycerol. Last, the enzyme diacylglycerol O-acyltransferase synthesizes triacylglycerol from diacylglycerol and a fatty acyl-CoA.

Proteins:
Glycerol-3-phosphate acyltransferase 1, mitochondrial (GPAM, Q9HCL2); Glycerol-3-phosphate dehydrogenase [NAD(+)], cytoplasmic (GPD1, P21695); 1-acyl-sn-glycerol-3-phosphate acyltransferase alpha (AGPAT1, Q99943); Diacylglycerol O-acyltransferase 1 (DGAT1, O75907); Phosphatidate phosphatase LPIN1 (LPIN1, Q14693)

Metabolites:
Coenzyme A; DG(i-21:0/22:0/0:0); Dihydroxyacetone phosphate; Docosanoyl-CoA; Eicosanoyl-CoA; Glycerol 3-phosphate; Hydrogen Ion; Isoheneicosanoyl-CoA; LPA(i-21:0/0:0); NAD; NADH; PA(i-21:0/22:0); Phosphate; TG(i-21:0/22:0/20:0); Water

Steps:
1. NADH + Dihydroxyacetone phosphate + Hydrogen Ion => NAD + Glycerol 3-phosphate; enzyme: Glycerol-3-phosphate dehydrogenase [NAD(+)], cytoplasmic (GPD1)
2. Isoheneicosanoyl-CoA + Glycerol 3-phosphate => Coenzyme A + LPA(i-21:0/0:0); enzyme: Glycerol-3-phosphate acyltransferase 1, mitochondrial (GPAM)
3. LPA(i-21:0/0:0) + Docosanoyl-CoA => Coenzyme A + PA(i-21:0/22:0); enzyme: 1-acyl-sn-glycerol-3-phosphate acyltransferase alpha (AGPAT1)
4. PA(i-21:0/22:0) + Water => DG(i-21:0/22:0/0:0) + Phosphate; enzyme: Phosphatidate phosphatase LPIN1 (LPIN1)
5. Eicosanoyl-CoA + DG(i-21:0/22:0/0:0) => Coenzyme A + TG(i-21:0/22:0/20:0); enzyme: Diacylglycerol O-acyltransferase 1 (DGAT1)

Linked pathways:
Glycolysis via Dihydroxyacetone phosphate

References:
PMID 18238778, PMID 21873652, PMID 16214399, PMID 8944226, PMID 24549054, PMID 7772607, PMID 14702039, PMID 17974005